De Novo Triacylglycerol Biosynthesis TG(a-21:0/19:0/a-17:0) (PW164221)

Organism: Bos taurus
Category: Metabolic
Propagated by homology from PW039016

Description
A triglyceride (TG, triacylglycerol, TAG, or triacylglyceride) is an ester derived from glycerol and three fatty acids. Triglycerides are the main constituents of body fat in humans and other animals, as well as vegetable fat. They are also present in the blood to enable the bidirectional transference of adipose fat and blood glucose from the liver, and are a major component of human skin oils. (Wikipedia) De novo biosynthesis of triglycerides is also known as the phosphatidic acid pathway, and it is mainly associated with the liver and adipose tissue. All membrane-localized enzymes are coloured dark green in the image. First, dihydroxyacetone phosphate (or glycerone phosphate) from glycolysis is used by the cytosolic enzyme glycerol-3-phosphate dehydrogenase [NAD(+)] to synthesize sn-glycerol 3-phosphate. Second, the mitochondrial outer membrane enzyme glycerol-3-phosphate acyltransferase esterifies an acyl-group to the sn-1 position of sn-glycerol 3-phosphate to form 1-acyl-sn-glycerol 3-phosphate (lysophosphatidic acid or LPA). The next three steps are localized to the endoplasmic reticulum membrane. The enzyme 1-acyl-sn-glycerol-3-phosphate acyltransferase converts LPA into phosphatidic acid (1,2-diacyl-sn-glycerol 3-phosphate) by esterifying an acyl-group to the sn-2 position of the glycerol backbone. Next, magnesium-dependent phosphatidate phosphatase catalyzes the conversion of phosphatidic acid into diacylglycerol. Last, the enzyme diacylglycerol O-acyltransferase synthesizes triacylglycerol from diacylglycerol and a fatty acyl-CoA.

Reactions among these elements
1. Dihydroxyacetone phosphate + NADH => Glycerol 3-phosphate + NAD; catalysed by Glycerol-3-phosphate dehydrogenase [NAD(+)], cytoplasmic (GPD1)
2. Anteisoheneicosanoyl-CoA + Glycerol 3-phosphate => Coenzyme A + LysoPA(a-21:0/0:0); catalysed by Glycerol-3-phosphate acyltransferase (GNPAT)
3. LysoPA(a-21:0/0:0) + Nonadecanoyl-CoA => Coenzyme A + PA(a-21:0/19:0); catalysed by 1-Acyl-sn-glycerol-3-phosphate acyltransferase
4. PA(a-21:0/19:0) + Water => DG(a-21:0/19:0/0:0) + Phosphate; catalysed by Phosphatidate phosphatase
5. DG(a-21:0/19:0/0:0) + Anteisoheptadecanoyl-CoA => TG(a-21:0/19:0/a-17:0) + Coenzyme A; catalysed by Diacylglycerol O-acyltransferase

Proteins
Glycerol-3-phosphate dehydrogenase [NAD(+)], cytoplasmic (GPD1, Q5EA88)

Metabolites
Anteisoheneicosanoyl-CoA; Anteisoheptadecanoyl-CoA; Coenzyme A; DG(a-21:0/19:0/0:0); Dihydroxyacetone phosphate; Glycerol 3-phosphate; Hydrogen Ion; LysoPA(a-21:0/0:0); NAD; NADH; Nonadecanoyl-CoA; PA(a-21:0/19:0); Phosphate; TG(a-21:0/19:0/a-17:0); Water